Nucleotide Salvage Pathway in an organism or community that the file does not name
Subsystem of SRR9220478.asm1 (Gibbons-Lab/2021_microbiome_course_data), a genome-scale metabolic model of an organism or community that the file does not name. It holds 118 reactions and 50 genes.
The model file names no subsystems; reactions are grouped by the subsystem or pathway that their identifiers have in BiGG, VMH, KEGG or MetaCyc, so a group may be only a fragment of its pathway.

reaction | equation | compartment | EC | gene rule | PMID
23PDE2pp: 2',3'-cyclic-nucleotide phosphodiesterase (UMP) (periplasm) | 2',3'-Cyclic UMP + H2O → 3 UMP + H+ | periplasm | 3.1.4.16 | k141_37_42 | -
3NTD2pp: 3'-nucleotidase (UMP) (periplasm) | 3 UMP + H2O → Phosphate + Uridine | periplasm | 3.1.3.6 | k141_37_42 | -
23PDE4pp: 2',3'-cyclic-nucleotide phosphodiesterase (CMP) (periplasm) | 2',3'-Cyclic CMP + H2O → 3 CMP + H+ | periplasm | 3.1.4.16 | k141_37_42 | -
3NTD4pp: 3'-nucleotidase (CMP) (periplasm) | 3 CMP + H2O → Cytidine + Phosphate | periplasm | 3.1.3.6 | k141_37_42 | -
23PDE7pp: 2',3'-cyclic-nucleotide phosphodiesterase (AMP) (periplasm) | 2',3'-Cyclic AMP + H2O → 3 AMP + H+ | periplasm | 3.1.4.16 | k141_37_42 | -
3NTD7pp: 3'-nucleotidase (AMP) (periplasm) | 3 AMP + H2O → Adenosine + Phosphate | periplasm | 3.1.3.6 | k141_37_42 | -
23PDE9pp: 2',3'-cyclic-nucleotide phosphodiesterase (GMP) (periplasm) | 2',3'-Cyclic GMP + H2O → Guanosine 3 phosphate + H+ | periplasm | 3.1.4.16 | k141_37_42 | -
3NTD9pp: 3'-nucleotidase (GMP) (periplasm) | Guanosine 3 phosphate + H2O → Guanosine + Phosphate | periplasm | 3.1.3.6 | k141_37_42 | -
ADK1: Adenylate kinase | AMP + ATP ⇌ 2 ADP | cytosol | 2.7.4.3 | k141_10_94 | -
ADK3: Adentylate kinase (GTP) | AMP + GTP ⇌ ADP + GDP | cytosol | 2.7.4.10, 2.7.4.4 | k141_10_94 or k141_19_105 | -
ADNCYC: Adenylate cyclase | ATP → CAMP + Diphosphate | cytosol | 4.6.1.1 | k141_48_114 | -
PDE1: 3',5'-cyclic-nucleotide phosphodiesterase | CAMP + H2O → AMP + H+ | cytosol | 3.1.4.17, 3.1.4.53 | k141_8_118 | -
ADPRDP: ADPribose diphosphatase | ADPribose + H2O → AMP + 2 H+ + Alpha-D-Ribose 5-phosphate | cytosol | 3.6.1.13 | k141_35_66 | -
AP4AS: Ap4A synthetase | 2 ATP + H+ → P1,P4-Bis(5'-adenosyl) tetraphosphate + Diphosphate | cytosol | 2.7.7 | k141_19_135 | -
AP4AH: Ap4A hydrolase | P1,P4-Bis(5'-adenosyl) tetraphosphate + H2O → 2 ADP + 2 H+ | cytosol | 3.6.1.41 | - | -
ATPHs: ATP amine hydrolysis (spontaneous) | ATP + H2O + H+ → ITP + Ammonium | cytosol | 3.5.4.17, 3.5.4.18 | none (spontaneous) | -
ADK4: Adentylate kinase (ITP) | AMP + ITP ⇌ ADP + IDP | cytosol | - | k141_10_94 | -
NTP10: Nucleoside-triphosphatase (ITP) | H2O + ITP → H+ + IDP + Phosphate | cytosol | 3.6.1.5 | k141_19_113 | -
NTPP9: Nucleoside triphosphate pyrophosphorylase (itp) | H2O + ITP → H+ + IMP + Diphosphate | cytosol | 3.6.1.-, 3.6.1.8, 3.6.1.9 | k141_46_173 | -
CSND: Cytosine deaminase | Cytosine + H2O + H+ → Ammonium + Uracil | cytosol | 3.5.4.1 | k141_36_98 | -
DURIPP: Deoxyuridine phosphorylase | Deoxyuridine + Phosphate ⇌ 2-Deoxy-D-ribose 1-phosphate + Uracil | cytosol | 2.4.2.1, 2.4.2.2, 2.4.2.3, 2.4.2.4 | k141_10_132 or k141_10_133 or k141_10_141 | -
PUNP2: Purine-nucleoside phosphorylase (Deoxyadenosine) | Deoxyadenosine + Phosphate ⇌ 2-Deoxy-D-ribose 1-phosphate + Adenine | cytosol | 2.4.2.1 | k141_10_132 or k141_10_133 | -
PUNP4: Purine-nucleoside phosphorylase (Deoxyguanosine) | Deoxyguanosine + Phosphate ⇌ 2-Deoxy-D-ribose 1-phosphate + Guanine | cytosol | 2.4.2.1, 2.4.2.4 | k141_10_132 or k141_10_133 | -
PUNP6: Purine-nucleoside phosphorylase (Deoxyinosine) | Deoxyinosine + Phosphate ⇌ 2-Deoxy-D-ribose 1-phosphate + Hypoxanthine | cytosol | 2.4.2.1, 2.4.2.4 | k141_10_132 or k141_10_133 | -
TMDPP: Thymidine phosphorylase | Phosphate + Thymidine ⇌ 2-Deoxy-D-ribose 1-phosphate + Thymine | cytosol | 2.4.2.2, 2.4.2.4 | k141_10_133 or k141_10_141 | -
HXPRT: Hypoxanthine phosphoribosyltransferase (Hypoxanthine) | Hypoxanthine + 5-Phospho-alpha-D-ribose 1-diphosphate → IMP + Diphosphate | cytosol | 2.4.2.8 | k141_19_131 or k141_8_169 | -
PUNP5: Purine-nucleoside phosphorylase (Inosine) | Inosine + Phosphate ⇌ Hypoxanthine + Alpha-D-Ribose 1-phosphate | cytosol | 2.4.2.1, 2.4.2.15 | k141_10_132 or k141_10_133 | -
PUNP1: Purine-nucleoside phosphorylase (Adenosine) | Adenosine + Phosphate ⇌ Adenine + Alpha-D-Ribose 1-phosphate | cytosol | 2.4.2.1 | k141_10_132 or k141_10_133 or k141_39_127 | -
ADD: Adenine deaminase | Adenine + H2O + H+ → Hypoxanthine + Ammonium | cytosol | 3.5.4.2 | k141_44_12 | -
ADPT: Adenine phosphoribosyltransferase | Adenine + 5-Phospho-alpha-D-ribose 1-diphosphate → AMP + Diphosphate | cytosol | 2.4.2.7, 2.4.2.8 | k141_19_131 or k141_19_96 or k141_46_104 or k141_46_155 | -
PUNP3: Purine-nucleoside phosphorylase (Guanosine) | Guanosine + Phosphate ⇌ Guanine + Alpha-D-Ribose 1-phosphate | cytosol | 2.4.2.1, 2.4.2.15 | k141_10_132 or k141_10_133 | -
GUAPRT: Guanine phosphoribosyltransferase | Guanine + 5-Phospho-alpha-D-ribose 1-diphosphate → GMP + Diphosphate | cytosol | 2.4.2.22, 2.4.2.7, 2.4.2.8 | k141_19_131 or k141_19_96 or k141_46_155 or k141_8_169 | -
GK1: Guanylate kinase (GMP:ATP) | ATP + GMP ⇌ ADP + GDP | cytosol | 2.7.4.8 | k141_19_105 or k141_46_47 | -
NTD9: 5'-nucleotidase (GMP) | GMP + H2O → Guanosine + Phosphate | cytosol | 3.1.3.5 | k141_37_42 | -
PUNP7: Purine-nucleoside phosphorylase (Xanthosine) | Phosphate + Xanthosine ⇌ Alpha-D-Ribose 1-phosphate + Xanthine | cytosol | 2.4.2.-, 2.4.2.1 | k141_10_132 or k141_10_133 | -
PYNP2r: Pyrimidine-nucleoside phosphorylase (uracil) | Phosphate + Uridine ⇌ Alpha-D-Ribose 1-phosphate + Uracil | cytosol | 2.4.2.2, 2.4.2.3 | k141_10_132 or k141_10_141 | -
UPPRT: Uracil phosphoribosyltransferase | 5-Phospho-alpha-D-ribose 1-diphosphate + Uracil → Diphosphate + UMP | cytosol | 2.4.2.9 | k141_37_118 or k141_46_113 | -
NTD2: 5'-nucleotidase (UMP) | H2O + UMP → Phosphate + Uridine | cytosol | 3.1.3.5 | k141_37_42 | -
URIK1: Uridine kinase  ATPUridine | ATP + Uridine → ADP + H+ + UMP | cytosol | 2.7.1.213, 2.7.1.48 | k141_27_79 | -
UMPK: UMP kinase | ATP + UMP ⇌ ADP + UDP | cytosol | 2.7.4.14, 2.7.4.22, 2.7.4.4 | k141_40_54 or k141_41_82 or (k141_40_54 and k141_41_82) | -
URIK2: Uridine kinase (GTP:Uridine) | GTP + Uridine → GDP + H+ + UMP | cytosol | 2.7.1.48 | k141_27_79 | -
XPPT: Xanthine phosphoribosyltransferase | 5-Phospho-alpha-D-ribose 1-diphosphate + Xanthine → Diphosphate + Xanthosine 5'-phosphate | cytosol | 2.4.2.22, 2.4.2.8 | k141_19_131 or k141_34_26 or k141_8_169 | -
NTD10: 5'-nucleotidase (XMP) | H2O + Xanthosine 5'-phosphate → Phosphate + Xanthosine | cytosol | 3.1.3.5 | k141_37_42 | -
XTSNH: Xanthosine hydrolase | H2O + Xanthosine → D-Ribose + Xanthine | cytosol | 3.2.2.1 | k141_8_140 | -
CYTK1: Cytidylate kinase (CMP) | ATP + CMP ⇌ ADP + CDP | cytosol | 2.7.4.14, 2.7.4.25 | k141_41_82 | -
NDPK3: Nucleoside-diphosphate kinase (ATP:CDP) | ATP + CDP ⇌ ADP + CTP | cytosol | 2.7.4.6 | k141_10_94 or k141_37_37 or k141_42_7 | -
NTP5: Nucleoside-triphosphatase (CTP) | CTP + H2O → CDP + H+ + Phosphate | cytosol | 3.6.1.15, 3.6.1.5 | k141_19_113 or k141_46_173 | -
PYK4: Pyruvate kinase(4) | CDP + H+ + Phosphoenolpyruvate → CTP + Pyruvate | cytosol | 2.7.1.40 | k141_42_7 | -
RNTR3: Ribonucleoside triphosphate reductase  CTP | CTP + Reduced thioredoxin → DCTP + H2O + Oxidized thioredoxin | cytosol | 1.17.4.2 | k141_48_6 or k141_8_99 or (k141_48_5 and k141_48_6) | -
NDPK7: Nucleoside-diphosphate kinase (ATP:dCDP) | ATP + DCDP ⇌ ADP + DCTP | cytosol | 2.7.4.6 | k141_10_94 or k141_37_37 | -
RNTR3c: Ribonucleoside-triphosphate reductase (CTP) (flavodoxin) | CTP + Flavodoxin (reduced) - obsolete → DCTP + Flavodoxin (oxidized) - obsolete + H2O | cytosol | - | k141_48_6 or (k141_48_5 and k141_48_6) | -
RNDR3: Ribonucleoside-diphosphate reductase (CDP) | CDP + Reduced thioredoxin → DCDP + H2O + Oxidized thioredoxin | cytosol | 1.17.4.1 | k141_37_194 or k141_46_179 or k141_8_99 or (k141_37_194 and k141_37_195) or (k141_37_194 and k141_8_99) | -
CYTK2: Cytidylate kinase (dCMP) | ATP + DCMP ⇌ ADP + DCDP | cytosol | 2.7.4.13, 2.7.4.14, 2.7.4.25 | k141_41_82 | -
RNDR3b: Ribonucleoside-diphosphate reductase (CDP) (glutaredoxin) | CDP + Glutaredoxin (reduced) → DCDP + Glutaredoxin (oxidized) + H2O | cytosol | - | k141_37_194 or (k141_37_194 and k141_37_195) | -
DADK: Deoxyadenylate kinase | ATP + DAMP ⇌ ADP + DADP | cytosol | 2.7.4.11, 2.7.4.13, 2.7.4.3 | k141_10_94 | -
NDPK8: Nucleoside-diphosphate kinase (ATP:dADP) | ATP + DADP ⇌ ADP + DATP | cytosol | 2.7.4.6 | k141_10_94 or k141_37_37 | -
DATPHs: DATP amine hydrolysis (spontaneous) | DATP + H2O + H+ → DITP(4-) + Ammonium | cytosol | - | none (spontaneous) | -
NTP11: Nucleoside-triphosphatase (dITP) | DITP(4-) + H2O → DIDP; 2'-deoxyinosine-5'-diphosphate(3-) + H+ + Phosphate | cytosol | - | k141_46_173 | -
NTPP10: Nucleoside triphosphate pyrophosphorylase (ditp) | DITP(4-) + H2O → DIMP C10H12N4O7P + H+ + Diphosphate | cytosol | 3.6.1.-, 3.6.1.66 | k141_46_173 | -
NTD12: 5'-nucleotidase (dIMP) | DIMP C10H12N4O7P + H2O → Deoxyinosine + Phosphate | cytosol | - | - | -
GTPH1: GTP diphosphohydrolase | GTP + 2 H2O → GMP + 2 H+ + 2 Phosphate | cytosol | 3.6.1.5 | k141_35_10 | -
GTPHs: GTP amine hydrolysis (spontaneous) | GTP + H2O + H+ → Ammonium + XTP | cytosol | - | none (spontaneous) | -
NTPP11: Nucleoside triphosphate pyrophosphorylase (xtp) | H2O + XTP → H+ + Diphosphate + Xanthosine 5'-phosphate | cytosol | 3.6.1.-, 3.6.1.66 | k141_46_173 | -
GUACYC: Guanylate cyclase | GTP → 3',5'-Cyclic GMP + Diphosphate | cytosol | 4.6.1.1, 4.6.1.2 | k141_10_198 | -
PDE4: 3',5'-cyclic-nucleotide phosphodiesterase | 3',5'-Cyclic GMP + H2O → GMP + H+ | cytosol | 3.1.4.17, 3.1.4.35 | k141_8_118 | -
NDPK1: Nucleoside-diphosphate kinase (ATP:GDP) | ATP + GDP ⇌ ADP + GTP | cytosol | 2.7.4.6 | k141_10_94 or k141_37_37 or k141_42_7 | -
NDPK2: Nucleoside-diphosphate kinase (ATP:UDP) | ATP + UDP ⇌ ADP + UTP | cytosol | 2.7.4.6 | k141_10_94 or k141_37_37 | -
NTPP8: Nucleoside triphosphate pyrophosphorylase (utp) | H2O + UTP → H+ + Diphosphate + UMP | cytosol | 3.6.1.8, 3.6.1.9 | k141_10_29 | -
RNTR4: Ribonucleoside triphosphate reductase  UTP | Reduced thioredoxin + UTP → DUTP + H2O + Oxidized thioredoxin | cytosol | 1.17.4.2 | k141_48_6 or k141_8_99 or (k141_48_5 and k141_48_6) | -
DUTPDP: DUTP diphosphatase | DUTP + H2O → DUMP + H+ + Diphosphate | cytosol | 3.6.1.-, 3.6.1.23, 3.6.1.9 | k141_19_68 | -
NTD1: 5'-nucleotidase (dUMP) | DUMP + H2O → Deoxyuridine + Phosphate | cytosol | 3.1.3.5, 3.1.3.89 | k141_37_42 | -
DURIK1: Deoxyuridine kinase (ATP:Deoxyuridine) | ATP + Deoxyuridine → ADP + DUMP + H+ | cytosol | 2.7.1.145, 2.7.1.21 | k141_37_124 | -
TMDS: Thymidylate synthase | DUMP + 5,10-Methylenetetrahydrofolate → 7,8-Dihydrofolate + DTMP | cytosol | 2.1.1.45 | k141_41_105 | -
DTMPK: DTMP kinase | ATP + DTMP ⇌ ADP + DTDP | cytosol | 2.7.4.12, 2.7.4.13, 2.7.4.9 | k141_8_54 | -
NDPK4: Nucleoside-diphosphate kinase (ATP:dTDP) | ATP + DTDP ⇌ ADP + DTTP | cytosol | 2.7.4.6 | k141_10_94 or k141_37_37 | -
NTPP7: Nucleoside triphosphate pyrophosphorylase (dttp) | DTTP + H2O → DTMP + H+ + Diphosphate | cytosol | 3.6.1.19, 3.6.1.9 | k141_10_29 | -
NTD5: 5'-nucleotidase (dTMP) | DTMP + H2O → Phosphate + Thymidine | cytosol | 3.1.3.35, 3.1.3.5, 3.1.3.89 | k141_37_42 | -
TMDK1: Thymidine kinase (ATP:thymidine) | ATP + Thymidine → ADP + DTMP + H+ | cytosol | 2.7.1.145, 2.7.1.21 | k141_37_124 | -
URIDK2r: Uridylate kinase (dUMP) | ATP + DUMP ⇌ ADP + DUDP | cytosol | 2.7.4.13, 2.7.4.4, 2.7.4.9 | k141_40_54 or k141_41_82 or k141_8_54 | -
NDPK6: Nucleoside-diphosphate kinase (ATP:dUDP) | ATP + DUDP ⇌ ADP + DUTP | cytosol | 2.7.4.6 | k141_10_94 or k141_37_37 | -
RNTR4c: Ribonucleoside-triphosphate reductase (UTP) (flavodoxin) | Flavodoxin (reduced) - obsolete + UTP → DUTP + Flavodoxin (oxidized) - obsolete + H2O | cytosol | - | k141_48_6 or (k141_48_5 and k141_48_6) | -
NNATr: Nicotinate-nucleotide adenylyltransferase | ATP + H+ + Nicotinate D-ribonucleotide ⇌ Deamino-NAD+ + Diphosphate | cytosol | 2.7.7.1, 2.7.7.18 | k141_42_27 | -
NTD11pp: 5'-nucleotidase (IMP) | H2O + IMP → Inosine + Phosphate | periplasm | 3.1.3.5, 3.1.3.99 | k141_37_42 | -
NTD1pp: 5'-nucleotidase (dUMP) | DUMP + H2O → Deoxyuridine + Phosphate | periplasm | 3.1.3.5, 3.1.3.89 | k141_37_42 | -
NTD2pp: 5'-nucleotidase (UMP) | H2O + UMP → Phosphate + Uridine | periplasm | 3.1.3.5 | k141_37_42 | -
NTD3: 5'-nucleotidase (dCMP) | DCMP + H2O → Deoxycytidine + Phosphate | cytosol | 3.1.3.5, 3.1.3.89 | k141_37_42 | -
DCYTD: Deoxycytidine deaminase | Deoxycytidine + H2O + H+ → Deoxyuridine + Ammonium | cytosol | 3.5.4.5 | k141_10_139 | -
NTD3pp: 5'-nucleotidase (dCMP) | DCMP + H2O → Deoxycytidine + Phosphate | periplasm | 3.1.3.5, 3.1.3.89 | k141_37_42 | -
NTD4: 5'-nucleotidase (CMP) | CMP + H2O → Cytidine + Phosphate | cytosol | 3.1.3.5, 3.1.3.91 | k141_37_42 | -
CYTD: Cytidine deaminase | Cytidine + H2O + H+ → Ammonium + Uridine | cytosol | 3.5.4.5 | k141_10_139 | -
CYTDK1: ATP:cytidine 5'-phosphotransferase | ATP + Cytidine → ADP + CMP + H+ | cytosol | 2.7.1.213, 2.7.1.48 | k141_27_79 | -
CYTDK2: Cytidine kinase (GTP) | Cytidine + GTP → CMP + GDP + H+ | cytosol | 2.7.1.213, 2.7.1.48 | k141_27_79 | -
NTD5pp: 5'-nucleotidase (dTMP) | DTMP + H2O → Phosphate + Thymidine | periplasm | 3.1.3.35, 3.1.3.5, 3.1.3.89 | k141_37_42 | -
NTD6: 5'-nucleotidase (dAMP) | DAMP + H2O → Deoxyadenosine + Phosphate | cytosol | 3.1.3.5, 3.1.3.89 | k141_37_42 | -
DADA: Deoxyadenosine deaminase | Deoxyadenosine + H2O + H+ → Deoxyinosine + Ammonium | cytosol | 3.5.4.4 | k141_36_98 | -
NTD6pp: 5'-nucleotidase (dAMP) | DAMP + H2O → Deoxyadenosine + Phosphate | periplasm | 3.1.3.5, 3.1.3.89 | k141_37_42 | -
NTD7: 5'-nucleotidase (AMP) | AMP + H2O → Adenosine + Phosphate | cytosol | 3.1.3.5 | k141_37_42 | -
ADA: Adenosine deaminase | Adenosine + H2O + H+ → Inosine + Ammonium | cytosol | 3.5.4.4 | k141_36_98 | -
INSH: Inosine hydrolase | H2O + Inosine → Hypoxanthine + D-Ribose | cytosol | 3.2.2.1, 3.2.2.2, 3.2.2.8 | k141_8_140 | -
ADNK1: Adenosine kinase | Adenosine + ATP → ADP + AMP + H+ | cytosol | 2.7.1.20, 2.7.1.74 | k141_10_94 | -
NTP3: Nucleoside-triphosphatase (GTP) | GTP + H2O → GDP + H+ + Phosphate | cytosol | 3.6.1.15, 3.6.1.5, 3.6.5.1, 3.6.5.2, 3.6.5.3, 3.6.5.4, 3.6.5.5, 3.6.5.6 | k141_10_126 or k141_19_113 or k141_46_34 or k141_8_29 or (k141_10_125 and k141_10_126 and k141_46_173) | -
NTPP2: Nucleoside triphosphate pyrophosphorylase (gtp) | GTP + H2O → GMP + H+ + Diphosphate | cytosol | 3.6.1.-, 3.6.1.8, 3.6.1.9 | k141_8_115 | -
PYK2: Pyruvate kinase(2) | H+ + Phosphoenolpyruvate + UDP → Pyruvate + UTP | cytosol | 2.7.1.40 | k141_42_7 | -
PYK3: Pyruvate kinase(3) | GDP + H+ + Phosphoenolpyruvate → GTP + Pyruvate | cytosol | 2.7.1.40 | k141_42_7 | -
RNDR1: Ribonucleoside-diphosphate reductase (ADP) | ADP + Reduced thioredoxin → DADP + H2O + Oxidized thioredoxin | cytosol | 1.17.4.1 | k141_37_194 or k141_46_179 or k141_8_99 or (k141_37_194 and k141_37_195) or (k141_37_194 and k141_8_99) or (k141_37_195 and k141_46_179) | -
RNDR1b: Ribonucleoside-diphosphate reductase (ADP) (glutaredoxin) | ADP + Glutaredoxin (reduced) → DADP + Glutaredoxin (oxidized) + H2O | cytosol | - | k141_37_194 or (k141_37_194 and k141_37_195) | -
RNDR2: Ribonucleoside-diphosphate reductase (GDP) | GDP + Reduced thioredoxin → DGDP + H2O + Oxidized thioredoxin | cytosol | 1.17.4.1 | k141_37_194 or k141_46_179 or k141_8_99 or (k141_37_194 and k141_37_195) or (k141_37_194 and k141_8_99) | -
DGK1: Deoxyguanylate kinase (dGMP:ATP) | ATP + DGMP ⇌ ADP + DGDP | cytosol | 2.7.4.12, 2.7.4.13, 2.7.4.8 | k141_19_105 or k141_46_47 | -
NDPK5: Nucleoside-diphosphate kinase (ATP:dGDP) | ATP + DGDP ⇌ ADP + DGTP | cytosol | 2.7.4.6 | k141_10_94 or k141_37_37 | -
NTPP1: Nucleoside triphosphate pyrophosphorylase (dgtp) | DGTP + H2O → DGMP + H+ + Diphosphate | cytosol | 3.6.1.-, 3.6.1.19, 3.6.1.9 | k141_8_115 | -
NTD8: 5'-nucleotidase (dGMP) | DGMP + H2O → Deoxyguanosine + Phosphate | cytosol | 3.1.3.5, 3.1.3.89 | k141_37_42 | -
RNDR2b: Ribonucleoside-diphosphate reductase (GDP) (glutaredoxin) | GDP + Glutaredoxin (reduced) → DGDP + Glutaredoxin (oxidized) + H2O | cytosol | - | k141_37_194 or (k141_37_194 and k141_37_195) | -
RNDR4: Ribonucleoside-diphosphate reductase (UDP) | Reduced thioredoxin + UDP → DUDP + H2O + Oxidized thioredoxin | cytosol | 1.17.4.1 | k141_37_194 or k141_46_179 or k141_8_99 or (k141_37_194 and k141_37_195) or (k141_37_194 and k141_8_99) or (k141_37_195 and k141_46_179) | -
RNDR4b: Ribonucleoside-diphosphate reductase (UDP) (glutaredoxin) | Glutaredoxin (reduced) + UDP → DUDP + Glutaredoxin (oxidized) + H2O | cytosol | - | k141_37_194 or (k141_37_194 and k141_37_195) | -
RNTR1: Ribonucleoside triphosphate reductase  ATP | ATP + Reduced thioredoxin → DATP + H2O + Oxidized thioredoxin | cytosol | 1.17.4.2 | k141_48_6 or k141_8_99 or (k141_48_5 and k141_48_6) | -
RNTR1c: Ribonucleoside-triphosphate reductase (ATP) (flavodoxin) | ATP + Flavodoxin (reduced) - obsolete → DATP + Flavodoxin (oxidized) - obsolete + H2O | cytosol | - | k141_48_6 or (k141_48_5 and k141_48_6) | -
RNTR2: Ribonucleoside triphosphate reductase  GTP | GTP + Reduced thioredoxin → DGTP + H2O + Oxidized thioredoxin | cytosol | 1.17.4.2 | k141_48_6 or k141_8_99 or (k141_48_5 and k141_48_6) | -
RNTR2c: Ribonucleoside-triphosphate reductase (GTP) (flavodoxin) | Flavodoxin (reduced) - obsolete + GTP → DGTP + Flavodoxin (oxidized) - obsolete + H2O | cytosol | - | k141_48_6 or (k141_48_5 and k141_48_6) | -

Genes: k141_37_42, k141_36_98, k141_44_12, k141_10_94, k141_19_105, k141_48_114, k141_35_66, k141_19_131, k141_19_96, k141_46_104, k141_46_155, k141_19_135, k141_10_139, k141_27_79, k141_41_82, k141_46_47, k141_8_54, k141_37_124, k141_10_132, k141_10_133, k141_10_141, k141_19_68, k141_35_10, k141_10_198, k141_8_169, k141_8_140, k141_37_37, k141_42_7, k141_42_27, k141_19_113, k141_46_173, k141_10_126, k141_46_34, k141_8_29, k141_10_125, k141_8_115, k141_10_29, k141_8_118, k141_39_127, k141_37_194, k141_46_179, k141_8_99, k141_37_195, k141_48_6, k141_48_5, k141_41_105, k141_40_54, k141_37_118, k141_46_113, k141_34_26